# Cardiolipin Biosynthesis CL(16:0/16:0/a-17:0/i-22:0) (SMP0223501)

Organism: Homo sapiens
Category: Metabolite Pathway / Metabolic

## Summary
Cardiolipin (CL) is an important component of the inner mitochondrial membrane where it constitutes about 20% of the total lipid composition. It is essential for the optimal function of numerous enzymes that are involved in mitochondrial energy metabolism (Wikipedia). Cardiolipin biosynthesis occurs mainly in the mitochondria, but there also exists an alternative synthesis route for CDP-diacylglycerol that takes place in the endoplasmic reticulum. This second route may supplement this pathway. All membrane-localized enzymes are coloured dark green in the image. First, dihydroxyacetone phosphate (or glycerone phosphate) from glycolysis is used by the cytosolic enzyme glycerol-3-phosphate dehydrogenase [NAD(+)] to synthesize sn-glycerol 3-phosphate. Second, the mitochondrial outer membrane enzyme glycerol-3-phosphate acyltransferase esterifies an acyl-group to the sn-1 position of sn-glycerol 3-phosphate to form 1-acyl-sn-glycerol 3-phosphate (lysophosphatidic acid or LPA). Third, the enzyme 1-acyl-sn-glycerol-3-phosphate acyltransferase converts LPA into phosphatidic acid (PA or 1,2-diacyl-sn-glycerol 3-phosphate) by esterifying an acyl-group to the sn-2 position of the glycerol backbone. PA is then transferred to the inner mitochondrial membrane to continue cardiolipin synthesis. Fourth, magnesium-dependent phosphatidate cytidylyltransferase catalyzes the conversion of PA into CDP-diacylglycerol. Fifth, CDP-diacylglycerol--glycerol-3-phosphate 3-phosphatidyltransferase synthesizes phosphatidylglycerophosphate (PGP). Sixth, phosphatidylglycerophosphatase and protein-tyrosine phosphatase dephosphorylates PGP to form phosphatidylglycerol (PG). Last, cardiolipin synthase catalyzes the synthesis of cardiolipin by transferring a phosphatidyl group from a second CDP-diacylglycerol to PG. It requires a divalent metal cation cofactor.

## Proteins
Glycerol-3-phosphate dehydrogenase [NAD(+)], cytoplasmic (GPD1, P21695); 1-Acyl-sn-glycerol-3-phosphate acyltransferase epsilon (AGPAT5, Q9NUQ2); Phosphatidate cytidylyltransferase 2 (CDS2, O95674); CDP-diacylglycerol--glycerol-3-phosphate 3-phosphatidyltransferase, mitochondrial (PGS1, Q32NB8); Phosphatidylglycerophosphatase and protein-tyrosine phosphatase 1 (PTPMT1, Q8WUK0); Cardiolipin synthase (CRLS1, Q9UJA2); Glycerol-3-phosphate acyltransferase

## Genes in the diagram
GPAM

## Metabolites
CDP-DG(14:0/14:0); CDP-DG(16:0/14:0); Coenzyme A; Cytidine monophosphate; Cytidine triphosphate; Dihydroxyacetone phosphate; Glycerol 3-phosphate; Hydrogen Ion; LysoPA(16:0/0:0); NAD; NADH; Oleoyl-CoA; PA(16:0/14:0); PG(16:0/16:0); PGP(16:0/14:0); Phosphate; Pyrophosphate; Tetradecanoyl-CoA ; Water

## Reactions among these elements
1. Dihydroxyacetone phosphate + NADH => Glycerol 3-phosphate + NAD; catalysed by Glycerol-3-phosphate dehydrogenase [NAD(+)], cytoplasmic (GPD1)

## References
PMID 16678169, PMID 21173190, PMID 22409430, PMID 18238778, PMID 16460752, PMID 24549054, PMID 7772607, PMID 14702039, PMID 17974005